De Novo Triacylglycerol Biosynthesis TG(14:1(9Z)/20:4(5Z,8Z,11Z,14Z)/22:5(7Z,10Z,13Z,16Z,19Z)) (SMP0020998, PW021873)

Organism: Homo sapiens
Category: Metabolite Pathway / Metabolic

Summary
A triglyceride (TG, triacylglycerol, TAG, or triacylglyceride) is an ester derived from glycerol and three fatty acids. Triglycerides are the main constituents of body fat in humans and other animals, as well as vegetable fat. They are also present in the blood to enable the bidirectional transference of adipose fat and blood glucose from the liver, and are a major component of human skin oils. (Wikipedia) De novo biosynthesis of triglycerides is also known as the phosphatidic acid pathway, and it is mainly associated with the liver and adipose tissue. All membrane-localized enzymes are coloured dark green in the image. First, dihydroxyacetone phosphate (or glycerone phosphate) from glycolysis is used by the cytosolic enzyme glycerol-3-phosphate dehydrogenase [NAD(+)] to synthesize sn-glycerol 3-phosphate. Second, the mitochondrial outer membrane enzyme glycerol-3-phosphate acyltransferase esterifies an acyl-group to the sn-1 position of sn-glycerol 3-phosphate to form 1-acyl-sn-glycerol 3-phosphate (lysophosphatidic acid or LPA). The next three steps are localized to the endoplasmic reticulum membrane. The enzyme 1-acyl-sn-glycerol-3-phosphate acyltransferase converts LPA into phosphatidic acid (1,2-diacyl-sn-glycerol 3-phosphate) by esterifying an acyl-group to the sn-2 position of the glycerol backbone. Next, magnesium-dependent phosphatidate phosphatase catalyzes the conversion of phosphatidic acid into diacylglycerol. Last, the enzyme diacylglycerol O-acyltransferase synthesizes triacylglycerol from diacylglycerol and a fatty acyl-CoA.

Reactions and transport
1. NADH + Dihydroxyacetone phosphate + Hydrogen Ion => NAD + Glycerol 3-phosphate; enzyme: Glycerol-3-phosphate dehydrogenase [NAD(+)], cytoplasmic (GPD1)
2. Myristoleoyl-CoA + Glycerol 3-phosphate => Coenzyme A + LPA(14:1(9Z)/0:0); enzyme: Glycerol-3-phosphate acyltransferase 1, mitochondrial (GPAM)
3. Arachidonyl-CoA + LPA(14:1(9Z)/0:0) => Coenzyme A + PA(14:1(9Z)/20:4(5Z,8Z,11Z,14Z)); enzyme: 1-acyl-sn-glycerol-3-phosphate acyltransferase alpha (AGPAT1)
4. Water + PA(14:1(9Z)/20:4(5Z,8Z,11Z,14Z)) => DG(14:1(9Z)/20:4(5Z,8Z,11Z,14Z)/0:0) + Phosphate; enzyme: Phosphatidate phosphatase LPIN1 (LPIN1)
5. Clupanodonoyl-CoA + DG(14:1(9Z)/20:4(5Z,8Z,11Z,14Z)/0:0) => Coenzyme A + TG(14:1(9Z)/20:4(5Z,8Z,11Z,14Z)/22:5(7Z,10Z,13Z,16Z,19Z)); enzyme: Diacylglycerol O-acyltransferase 1 (DGAT1)

Linked pathways
Glycolysis via Dihydroxyacetone phosphate

Proteins
Glycerol-3-phosphate acyltransferase 1, mitochondrial (GPAM, Q9HCL2); Glycerol-3-phosphate dehydrogenase [NAD(+)], cytoplasmic (GPD1, P21695); 1-acyl-sn-glycerol-3-phosphate acyltransferase alpha (AGPAT1, Q99943); Diacylglycerol O-acyltransferase 1 (DGAT1, O75907); Phosphatidate phosphatase LPIN1 (LPIN1, Q14693)

Metabolites
Arachidonyl-CoA; Clupanodonoyl-CoA; Coenzyme A; DG(14:1(9Z)/20:4(5Z,8Z,11Z,14Z)/0:0); Dihydroxyacetone phosphate; Glycerol 3-phosphate; Hydrogen Ion; LPA(14:1(9Z)/0:0); Myristoleoyl-CoA; NAD; NADH; PA(14:1(9Z)/20:4(5Z,8Z,11Z,14Z)); Phosphate; TG(14:1(9Z)/20:4(5Z,8Z,11Z,14Z)/22:5(7Z,10Z,13Z,16Z,19Z)); Water

References
PMID 18238778, PMID 21873652, PMID 16214399, PMID 8944226, PMID 24549054, PMID 7772607, PMID 14702039, PMID 17974005